Glycolysis / Gluconeogenesis in an organism or community that the file does not name
Subsystem of SRR9220051.asm1 (Gibbons-Lab/2021_microbiome_course_data), a genome-scale metabolic model of an organism or community that the file does not name. It holds 32 reactions and 62 genes.
The model file names no subsystems; reactions are grouped by the subsystem or pathway that their identifiers have in BiGG, VMH, KEGG or MetaCyc, so a group may be only a fragment of its pathway.

1. 6-phospho-beta-glucosidase (6PHBG), EC 3.2.1.86
   H2O + Salicin 6-phosphate <=> 2-(Hydroxymethyl)phenol + D-Glucose 6-phosphate  (cytosol)
   Genes: k141_121_24
   MetaNetX MNXR95104

2. Glucose-6-phosphate phosphatase (G6PP), EC 3.1.3.58, 3.1.3.9
   D-Glucose 6-phosphate + H2O => D-Glucose + Phosphate  (cytosol)
   Genes: k141_100_76 or k141_101_106 or k141_86_58
   Rhea 16689, 16690; KEGG R00303; MetaNetX MNXR99912

3. GalMr_2
   Alpha D-glucose <=> D-Glucose  (cytosol)

4. Hexokinase (D-glucose:ATP) (HEX1), EC 2.7.1.1, 2.7.1.2
   ATP + D-Glucose => ADP + D-Glucose 6-phosphate + H+  (cytosol)
   Genes: k141_157_13 or k141_209_26 or k141_77_6
   Rhea 17825, 17826; KEGG R00299; MetaNetX MNXR100612

5. Glucose-6-phosphate isomerase (PGI), EC 5.3.1.9
   D-Glucose 6-phosphate <=> D-Fructose 6-phosphate  (cytosol)
   Genes: k141_230_2
   MetaNetX MNXR102535

6. Fructose 6-phosphate aldolase (F6PA), EC 4.1.2
   D-Fructose 6-phosphate <=> Dihydroxyacetone + Glyceraldehyde 3-phosphate  (cytosol)
   Genes: k141_100_79 or k141_5_52
   Rhea 28002, 28003; MetaNetX MNXR99075

7. Fructose-bisphosphate aldolase (FBA), EC 4.1.2.13
   D-Fructose 1,6-bisphosphate <=> Dihydroxyacetone phosphate + Glyceraldehyde 3-phosphate  (cytosol)
   Genes: k141_105_82 or k141_124_4 or k141_139_13 or k141_193_3 or k141_265_7 or k141_84_41
   Rhea 14729, 14730; KEGG R01068; MetaNetX MNXR99459

8. Triose-phosphate isomerase (TPI), EC 5.3.1.1
   Dihydroxyacetone phosphate <=> Glyceraldehyde 3-phosphate  (cytosol)
   Genes: k141_193_4 or k141_5_21
   Rhea 18585, 18586; KEGG R01015; MetaNetX MNXR104918

9. Glyceraldehyde-3-phosphate dehydrogenase (GAPD), EC 1.2.1.12, 1.2.1.59
   Glyceraldehyde 3-phosphate + NAD+ + Phosphate <=> 3-Phospho-D-glyceroyl phosphate + H+ + NADH  (cytosol)
   Genes: k141_105_88 or k141_193_5 or k141_4_10
   Rhea 10300, 10301; KEGG R01061; MetaNetX MNXR100040

10. Glyceraldehyde-3-phosphate dehydrogenase (NAD(P)+) (phosphorylating) (GAPDi_nadp), EC 1.2.1.13, 1.2.1.59
   3-Phospho-D-glyceroyl phosphate + H+ + NADPH => Glyceraldehyde 3-phosphate + NADP+ + Phosphate  (cytosol)
   Genes: k141_193_5 or k141_4_10
   Rhea 10296, 10297; KEGG R01063; MetaNetX MNXR100041

11. GD3P2
   Glyceraldehyde 3-phosphate + H2O + NADP+ => 3-Phospho-D-glycerate + 2 H+ + NADPH  (cytosol)
   Genes: k141_110_12

12. Phosphoglycerate kinase (PGK), EC 2.7.2.3
   3-Phospho-D-glycerate + ATP <=> 3-Phospho-D-glyceroyl phosphate + ADP  (cytosol)
   Genes: k141_193_4
   Rhea 14801, 14802; KEGG R01512; MetaNetX MNXR102538

13. Phosphoglycerate mutase (PGM), EC 5.4.2.1, 5.4.2.11, 5.4.2.12
   D-Glycerate 2-phosphate <=> 3-Phospho-D-glycerate  (cytosol)
   Genes: k141_100_6 or k141_137_16 or k141_265_51
   Rhea 15901, 15902; KEGG R01518; MetaNetX MNXR102547

14. Glucose 6 phosphate isomerase (G6PI3), EC 5.3.1.9
   Beta D glucose 6 phosphate <=> D-Fructose 6-phosphate  (cytosol)
   Genes: k141_230_2
   KEGG R03321; MetaNetX MNXR99910

15. Phosphofructokinase (PFK), EC 2.7.1.11
   ATP + D-Fructose 6-phosphate => ADP + D-Fructose 1,6-bisphosphate + H+  (cytosol)
   Genes: k141_105_32 or k141_5_18 or (k141_105_32 and k141_5_18)
   Rhea 16109, 16110; MetaNetX MNXR102507

16. Fructose-bisphosphatase (FBP), EC 3.1.3.11
   D-Fructose 1,6-bisphosphate + H2O => D-Fructose 6-phosphate + Phosphate  (cytosol)
   Genes: k141_191_12 or k141_193_13 or k141_213_20 or k141_24_18 or k141_273_12 or k141_5_27
   Rhea 11064, 11065; MetaNetX MNXR99465

17. Glucose-6-phosphateisomerase,glycosome (PGI1c)
   Alpha-D-glucose 6 phosphate <=> D-Fructose 6-phosphate  (cytosol)
   Genes: k141_230_2

18. Alcohol dehydrogenase (ethanol, NADP) (ALCD2y), EC 1.1.1.1, 1.1.1.184, 1.1.1.2, 1.1.1.21, 1.1.1.71
   Ethanol + NADP+ <=> Acetaldehyde + H+ + NADPH  (cytosol)
   Genes: k141_125_24 or k141_144_10 or k141_184_5 or k141_198_23 or k141_273_24
   KEGG R00746; MetaNetX MNXR95726

19. Enolase (ENO), EC 4.2.1.11
   D-Glycerate 2-phosphate <=> H2O + Phosphoenolpyruvate  (cytosol)
   Genes: k141_272_97
   Rhea 10164, 10165; KEGG R00658; MetaNetX MNXR97932

20. Pyruvate kinase (PYK), EC 2.7.1.40
   ADP + H+ + Phosphoenolpyruvate => ATP + Pyruvate  (cytosol)
   Genes: k141_105_163 or k141_209_50 or k141_222_20
   Rhea 18157, 18158; KEGG R00200; MetaNetX MNXR103371

21. L-lactate dehydrogenase (LDH_L), EC 1.1.1.27
   L-Lactate + NAD+ <=> H+ + NADH + Pyruvate  (cytosol)
   Genes: k141_139_38 or k141_265_58
   Rhea 23444, 23445; KEGG R00703; MetaNetX MNXR101040

22. Pyruvate dehydrogenase (PDH), EC 1.2.1.51, 1.2.4.1, 1.8.1.4, 2.3.1.12
   CoA + NAD+ + Pyruvate => Acetyl-CoA + CO2 + NADH  (cytosol)
   Genes: k141_263_21 or (k141_138_28 and k141_263_23) or (k141_192_3 and k141_263_22) or (k141_263_21 and k141_263_22) or (k141_138_28 and k141_192_3 and k141_263_23) or (k141_263_21 and k141_263_22 and k141_263_23)
   Rhea 28042, 28043; KEGG R00209; MetaNetX MNXR102425

23. Pyruvate-ferredoxin oxidoreductase (POR_syn), EC 1.2.7.1, 1.2.7.11
   CoA + 2 Oxidized ferredoxin + Pyruvate => Acetyl-CoA + CO2 + 2 Reduced ferredoxin + H+  (cytosol)
   Genes: k141_202_7
   KEGG R01196; MetaNetX MNXR103066

24. Phosphoenolpyruvate synthase (PPS), EC 2.7.9.2
   ATP + H2O + Pyruvate => AMP + 2 H+ + Phosphoenolpyruvate + Phosphate  (cytosol)
   Genes: k141_105_12
   Rhea 11364, 11365; KEGG R00199; MetaNetX MNXR103140

25. Glucose-1-phosphatase (G1PP), EC 3.1.3.10
   D-Glucose 1-phosphate + H2O => D-Glucose + Phosphate  (cytosol)
   Genes: k141_101_106 or k141_191_12 or k141_198_19
   Rhea 19933, 19934; KEGG R00304; MetaNetX MNXR99844

26. Glucose-1-phosphatase (G1PPpp), EC 3.1.3.10
   D-Glucose 1-phosphate + H2O => D-Glucose + Phosphate  (periplasm)
   Genes: k141_209_133 or k141_238_35
   Rhea 19933, 19934; KEGG R00304; MetaNetX MNXR99844

27. Glycine-cleavage complex (GCCc), EC 1.8.1.4
   Dihydrolipolprotein H2S2X + NAD+ => H+ + Lipoylprotein S2X + NADH  (cytosol)
   Genes: k141_192_3 or k141_263_21 or (k141_263_21 and k141_5_69) or (k141_121_22 and k141_121_23 and k141_263_21)
   KEGG R03815; MetaNetX MNXR100069

28. Glucose-1-phosphate adenylyltransferase (GLGC), EC 2.7.7.27
   ATP + D-Glucose 1-phosphate + H+ => ADPglucose + Diphosphate  (cytosol)
   Genes: k141_195_89 or k141_48_3
   Rhea 12120, 12121; KEGG R00948; MetaNetX MNXR100243

29. Glucokinase/hexokinase (glc-A) (GLUKA_1)
   ATP + Alpha D-glucose => ADP + Alpha-D-glucose 6 phosphate + H+  (cytosol)
   Genes: k141_209_26

30. Phosphoenolpyruvate carboxykinase (GTP) (PEPCK_re), EC 4.1.1.32
   GTP + Oxaloacetate => CO2 + GDP + Phosphoenolpyruvate  (cytosol)
   Genes: k141_195_60
   Rhea 10388, 10389; KEGG R00431; MetaNetX MNXR102487

31. 1,4-alpha-glucan branching enzyme (glycogen -> bglycogen) (GLBRAN2), EC 2.4.1.18
   Glycogen C6H10O5 => Branching glycogen  (cytosol)
   Genes: k141_195_91
   MetaNetX MNXR100155

32. Glycogen debranching enzyme (bglycogen -> glycogen) (GLDBRAN2), EC 2.4.1.18
   Branching glycogen => Glycogen C6H10O5  (cytosol)
   Genes: k141_195_90
   MetaNetX MNXR100155